One subsystem of BPE_RA9 (Devlin-Moyer/macaw), a genome-scale metabolic model of an organism or community that the file does not name: 5 reactions and 5 genes.

reaction | equation | compartment | EC | gene rule | PMID
N1-((5'-phosphoribosyl)-formimino)-5-iminoimidazole-4-carboxyamide ribonucleotide isomerase;1-(5-phosphoribosyl)-5-[(5-phosphoribosylamino)methylideneamino]imidazole-4-carboxamide isomerase;phosphoribosyl-formimino-5-aminoimidazole-4-carboxamide ribonucleotide isomerase | 1-(5-phospho-beta-D-ribosyl)-5-[(5-phosphoribosylamino)methylideneamino]imidazole-4-carboxamide → phosphoribulosylformimino-AICAR-phosphate | system | 5.3.1.16 | BP3772 | -
imidazole glycerol phosphate synthase;imidazole-glycerol-phosphate synthase | L-glutamine + phosphoribulosylformimino-AICAR-phosphate → 5-amino-1-(5-phospho-D-ribosyl)imidazole-4-carboxamide + D-erythro-imidazole-glycerol-phosphate + L-glutamate + H+ | system | - | BP3771 or BP3773 | -
imidazoleglycerolphosphate dehydratase;imidazoleglycerol phosphate dehydratase;imidazoleglycerol-phosphate dehydratase | D-erythro-imidazole-glycerol-phosphate → imidazole acetol-phosphate + H2O | system | 4.2.1.19 | BP3770 | -
histidinol dehydrogenase | histidinol + NAD+ ⇌ histidinal + NADH + H+ | system | - | BP3768 | 8037463, 22303266
histidinal dehydrogenase;histidinol dehydrogenase | histidinal + NAD+ + H2O → L-histidine + NADH + 2 H+ | system | - | BP3768 | 8037463, 22303266

Subsystem: L-histidine biosynthesis